KBase model GCF_000227705.2: Valine, leucine and isoleucine degradation
Organism: Thermobacillus composti KWC4
14 reactions and 7 genes.
The model file names no subsystems; reactions are grouped by the subsystem or pathway that their identifiers have in BiGG, VMH, KEGG or MetaCyc, so a group may be only a fragment of its pathway.

1. (2S,3S)-3-hydroxy-2-methylbutanoyl-CoA:NAD+ oxidoreductase, EC 1.1.1.178, 1.1.1.35
   NAD + 2-methyl-3-hydroxy-butyryl-CoA <=> NADH + H+ + 2-Methylacetoacetyl-CoA  (cytosol)
   Genes: THECO_RS08835
   KEGG R04203

2. acetyl-CoA:propanoyl-CoA 2-C-acetyltransferase, EC 2.3.1.16, 2.3.1.9
   Acetyl-CoA + Propionyl-CoA <=> CoA + 2-Methylacetoacetyl-CoA  (cytosol)
   Genes: THECO_RS02015
   KEGG R00927

3. 2-methylpropanoyl-CoA:enzyme N6-(dihydrolipoyl)lysine S-(2-methylpropanoyl)transferase, EC 2.3.1.168
   Dihydrolipoamide + Isobutyryl-CoA <=> CoA + S-(2-Methylpropionyl)-dihydrolipoamide  (cytosol)
   Genes: THECO_RS09515
   KEGG R02662

4. rxn07431, EC 1.2.4.4
   Lipoamide + 2-Methyl-1-hydroxypropyl-TPP <=> TPP + S-(2-Methylpropionyl)-dihydrolipoamide  (cytosol)
   Genes: THECO_RS09525 and THECO_RS09520
   KEGG R07600

5. rxn07434, EC 1.2.4.4
   TPP + H+ + 3MOP => CO2 + 2-Methyl-1-hydroxybutyl-TPP  (cytosol)
   Genes: THECO_RS09525 and THECO_RS09520
   KEGG R07603

6. rxn07435, EC 1.2.4.4
   Lipoamide + 2-Methyl-1-hydroxybutyl-TPP <=> TPP + S-(2-Methylbutanoyl)-dihydrolipoamide-E  (cytosol)
   Genes: THECO_RS09525 and THECO_RS09520
   KEGG R07604

7. rxn07433, EC 1.2.4.4
   Lipoamide + 3-Methyl-1-hydroxybutyl-TPP <=> TPP + S-(3-Methylbutanoyl)-dihydrolipoamide-E  (cytosol)
   Genes: THECO_RS09525 and THECO_RS09520
   KEGG R07602

8. rxn07430, EC 1.2.4.4
   TPP + H+ + 3-Methyl-2-oxobutanoate => CO2 + 2-Methyl-1-hydroxypropyl-TPP  (cytosol)
   Genes: THECO_RS09525 and THECO_RS09520
   KEGG R07599

9. rxn07432, EC 1.2.4.4
   TPP + H+ + 4MOP => CO2 + 3-Methyl-1-hydroxybutyl-TPP  (cytosol)
   Genes: THECO_RS09525 and THECO_RS09520
   KEGG R07601

10. 3-methylbutanoyl-CoA:enzyme N6-(dihydrolipoyl)lysine S-(3-methylbutanoyl)transferase, EC 2.3.1.168
   Dihydrolipoamide + Isovaleryl-CoA <=> CoA + S-(3-Methylbutanoyl)-dihydrolipoamide-E  (cytosol)
   Genes: THECO_RS09515
   KEGG R04097

11. (S)-2-methylbutanoyl-CoA:enzyme N6-(dihydrolipoyl)lysine S-(2-methylbutanoyl)transferase, EC 2.3.1.168
   Dihydrolipoamide + 2-Methylbutyryl-CoA <=> CoA + S-(2-Methylbutanoyl)-dihydrolipoamide-E  (cytosol)
   Genes: THECO_RS09515
   KEGG R03174

12. L-Isoleucine:2-oxoglutarate aminotransferase, EC 2.6.1.42
   2-Oxoglutarate + L-Isoleucine <=> L-Glutamate + 3MOP  (cytosol)
   Genes: THECO_RS08175 and THECO_RS12305
   KEGG R02199

13. L-Valine:2-oxoglutarate aminotransferase, EC 2.6.1.42, 2.6.1.6
   2-Oxoglutarate + L-Valine <=> L-Glutamate + 3-Methyl-2-oxobutanoate  (cytosol)
   Genes: THECO_RS08175 and THECO_RS12305
   KEGG R01214

14. L-Leucine:2-oxoglutarate aminotransferase, EC 2.6.1.42, 2.6.1.6, 2.6.1.67
   2-Oxoglutarate + L-Leucine <=> L-Glutamate + 4MOP  (cytosol)
   Genes: THECO_RS08175 and THECO_RS12305
   KEGG R01090

Genes: THECO_RS09525, THECO_RS09520, THECO_RS08835, THECO_RS09515, THECO_RS08175, THECO_RS12305, THECO_RS02015